iCre1355_hetero (pramotec/GSMN_chlamy): Propanoate metabolism
Organism: Chlamydomonas reinhardtii
21 reactions and 17 genes.

reaction | equation | compartment | EC | gene rule | PMID
ACCAHh: 1-aminocyclopropane-1-carboxylate aminohydrolase (isomerizing), chloroplast | 1-Aminocyclopropane-1-carboxylate + H2O <=> 2-Oxobutanoate + Ammonium | chloroplast | 3.5.99.7 | Cre07.g319320.t1.1 or Cre07.g319400.t1.2 | -
PCFPTh: propanoyl-CoA:formate C-propanoyltransferase, chloroplast | 2-Oxobutanoate + CoA => Propanoyl-CoA + Formate | chloroplast | 2.3.1, 2.3.1.54 | Cre01.g044800.t1.2 | -
ACCAHm: 1-aminocyclopropane-1-carboxylate aminohydrolase (isomerizing), mitochondria | 1-Aminocyclopropane-1-carboxylate + H2O <=> 2-Oxobutanoate + Ammonium | mitochondria | 3.5.99.7 | Cre07.g319320.t1.1 or Cre07.g319400.t1.2 | -
PCFPTm: propanoyl-CoA:formate C-propanoyltransferase, mitochondria | 2-Oxobutanoate + CoA => Propanoyl-CoA + Formate | mitochondria | 2.3.1, 2.3.1.54 | Cre01.g044800.t1.2 | -
PACPT: propionyladenylate:CoA propionyltransferase | Propionyladenylate + CoA <=> AMP + Propanoyl-CoA + H+ | mitochondria | - | Cre07.g353450.t1.2 | -
APAT: ATP:propanoate adenyltransferase | ATP + Propionate (n-C3:0) <=> Diphosphate + Propionyladenylate | mitochondria | - | Cre07.g353450.t1.2 | -
APPTh: ATP:propanoate phosphotransferase, chloroplast | ATP + Propionate (n-C3:0) <=> ADP + Propanoyl phosphate | chloroplast | 2.7.2.15 | Cre17.g709850.t1.2 or Cre09.g396700.t1.2 | -
PCPPTh: propanoyl-CoA:phosphate propanoyltransferase, chloroplast | Propanoyl phosphate + CoA => Propanoyl-CoA + Phosphate | chloroplast | 2.3.1.222, 2.3.1.8 | (Cre17.g699000.t1.2 or Cre17.g699000.t2.1) or Cre09.g396650.t1.2 | -
APPTm: ATP:propanoate phosphotransferase, mitochondria | ATP + Propionate (n-C3:0) <=> ADP + Propanoyl phosphate | mitochondria | 2.7.2.15 | Cre17.g709850.t1.2 or Cre09.g396700.t1.2 | -
PCPPTm: propanoyl-CoA:phosphate propanoyltransferase, mitochondria | Propanoyl phosphate + CoA => Propanoyl-CoA + Phosphate | mitochondria | 2.3.1.222, 2.3.1.8 | (Cre17.g699000.t1.2 or Cre17.g699000.t2.1) or Cre09.g396650.t1.2 | -
HPHLm: 3-Hydroxypropionyl-CoA hydro-lyase, mitochondria | 3-Hydroxypropionyl-CoA <=> Propenoyl-CoA + H2O | mitochondria | - | Cre10.g463150.t1.1 or Cre16.g695050.t1.2 or Cre03.g190850.t1.2 | -
OCDOR: 3-oxopropionyl-CoA:NAD+ oxidoreductase | Malonyl-CoA + NADPH + H+ <=> 3-oxopropionyl-CoA + NADP+ + H2O | cytosol | - | - | -
HPCOR: 3-hydroxypropionyl-CoA:NADP+ oxidoreductase | 3-oxopropionyl-CoA + NADPH + H+ <=> 3-Hydroxypropionyl-CoA + NADP+ | cytosol | 1.1.1.- | - | -
HPHL: 3-Hydroxypropionyl-CoA hydro-lyase | 3-Hydroxypropionyl-CoA <=> Propenoyl-CoA + H2O | cytosol | 4.2.1.116, 4.2.1.17 | Cre16.g695050.t1.2 or Cre02.g091850.t1.2 | -
PCNO: propanoyl-CoA:NADP+ 2-oxidoreductase | Propanoyl-CoA + NADP+ <=> Propenoyl-CoA + NADPH + H+ | cytosol | 1.3.1.-, 1.3.1.84 | - | -
HICH: 3-hydroxyisobutyryl-CoA hydrolase | 3-Hydroxypropionyl-CoA + H2O => 3-Hydroxypropanoate + CoA + H+ | cytosol | - | Cre06.g278215.t1.1 | -
PCNOn: propanoyl-CoA:NADP+ 2-oxidoreductase, nucleus | Propanoyl-CoA + NADP+ <=> Propenoyl-CoA + NADPH + H+ | nucleus | 1.3.1.-, 1.3.1.84 | - | -
MCDC: malonyl-CoA decarboxylase | Malonyl-CoA => Acetyl-CoA + CO2 | cytosol | 4.1.1.9 | Cre02.g145200.t1.1 | -
PPACOAL: Propanoate:CoA ligase (AMP-forming), cytosol | ATP + Propionate (n-C3:0) + CoA => AMP + Diphosphate + Propanoyl-CoA | cytosol | - | Cre01.g071662.t1.1 | -
PPACOALh: Propanoate:CoA ligase (AMP-forming), chloroplast | ATP + Propionate (n-C3:0) + CoA => AMP + Diphosphate + Propanoyl-CoA + H+ | chloroplast | 6.2.1.17 | Cre01.g055408.t1.1 | -
PPACOALm: Propanoate:CoA ligase (AMP-forming), mitochondria | ATP + Propionate (n-C3:0) + CoA => AMP + Diphosphate + Propanoyl-CoA + H+ | mitochondria | 6.2.1.17 | Cre07.g353450.t1.2 | -